One subsystem of AGORA2 Streptococcus pyogenes A20, a genome-scale metabolic model of Streptococcus pyogenes A20, version 2.01: 4 reactions and 2 genes.

reaction | equation | compartment | EC | gene rule | PMID
Dimethylallyltranstransferase | Dimethylallyl diphosphate + Isopentenyl diphosphate -> Geranyl diphosphate + Diphosphate | cytosol | 2.5.1.1 | unknown genes and A20_RS06065 | -
Geranyltranstransferase | Geranyl diphosphate + Isopentenyl diphosphate -> Farnesyl diphosphate + Diphosphate | cytosol | 2.5.1.10 | A20_RS06065 and unknown genes | -
Farnesyltranstransferase (Trans, Trans, Cis-Geranylgeranyl Diphosphate-Generating) | Farnesyl diphosphate + Isopentenyl diphosphate -> Diphosphate + trans,trans,cis-Geranylgeranyl diphosphate | cytosol | 2.5.1.- | A20_RS08280 | -
(R)-Mevalonate:NADP+ Oxidoreductase (Coa Acylating) | CoA + (R)-mevalonate + 2 NADP+ <-> 2 H+ + Hydroxymethylglutaryl-CoA + 2 NADPH | cytosol | 1.1.1.34 | - | -

Genes: A20_RS06065, A20_RS08280

Subsystem: Cholesterol metabolism